One subsystem of AGORA2 Acinetobacter baumannii AB TG2018, a genome-scale metabolic model of Acinetobacter baumannii AB TG2018, version 2.01: 17 reactions and 23 genes.

1. ATP phosphoribosyltransferase, EC 2.4.2.17
   ATP + 5-Phospho-alpha-D-ribose 1-diphosphate -> Diphosphate + 1-(5-Phosphoribosyl)-ATP  (cytosol)
   Genes: 1221274.3.2771_2.peg

2. phosphoribosyl-ATP pyrophosphatase, EC 3.6.1.31
   H2O + 1-(5-Phosphoribosyl)-ATP -> H+ + Diphosphate + 1-(5-Phosphoribosyl)-AMP  (cytosol)
   Genes: 1221274.3.686_5_4.peg

3. phosphoribosyl-AMP cyclohydrolase, EC 3.5.4.19
   H2O + 1-(5-Phosphoribosyl)-AMP -> 1-(5-Phosphoribosyl)-5-[(5-phosphoribosylamino)methylideneamino]imidazole-4-carboxamide  (cytosol)
   Genes: 1221274.3.686_5_4.peg

4. 1-(5-phosphoribosyl)-5-[(5-phosphoribosylamino)methylideneamino)imidazole-4-carboxamide isomerase, EC 5.3.1.16
   1-(5-Phosphoribosyl)-5-[(5-phosphoribosylamino)methylideneamino]imidazole-4-carboxamide <-> 5-[(5-phospho-1-deoxyribulos-1-ylamino)methylideneamino]-1-(5-phosphoribosyl)imidazole-4-carboxamide  (cytosol)
   Genes: 1221274.3.3652_6.peg

5. Imidazole-glycerol-3-phosphate synthase, EC 2.4.2.-
   L-glutamine + 5-[(5-phospho-1-deoxyribulos-1-ylamino)methylideneamino]-1-(5-phosphoribosyl)imidazole-4-carboxamide -> 5-Amino-1-(5-Phospho-D-ribosyl)imidazole-4-carboxamide + D-erythro-1-(Imidazol-4-yl)glycerol 3-phosphate + L-glutamate + H+  (cytosol)
   Genes: 1221274.3.3655_7.peg

6. imidazoleglycerol-phosphate dehydratase, EC 4.2.1.19
   D-erythro-1-(Imidazol-4-yl)glycerol 3-phosphate -> H2O + 3-(Imidazol-4-yl)-2-oxopropyl phosphate  (cytosol)
   Genes: 1221274.3.3656_8.peg

7. Histidinol-phosphate aminotransferase (EC 2.6.1.9)
   2-Oxoglutarate + L-Histidinol phosphate <-> L-glutamate + 3-(Imidazol-4-yl)-2-oxopropyl phosphate  (cytosol)
   Genes: 1221274.3.2480_9.peg

8. histidinol-phosphatase, EC 3.1.3.15
   H2O + L-Histidinol phosphate -> L-Histidinol + phosphate  (cytosol)

9. histidinol dehydrogenase, EC 1.1.1.23
   H2O + L-Histidinol + 2 NAD+ -> 3 H+ + L-histidine + 2 NADH  (cytosol)
   Genes: 1221274.3.2481_15.peg

10. Histidase, EC 4.3.1.3
   L-histidine -> Ammonium + Urocanate  (cytosol)
   Genes: B771_RS0118185

11. Urocanase, EC 4.2.1.49
   H2O + Urocanate -> 4-Imidazolone-5-propanoate  (cytosol)
   Genes: B771_RS0118180

12. Imidazolonepropionase, EC 3.5.2.7
   4-Imidazolone-5-propanoate + H2O -> N-Formimidoyl-L-glutamate + H+  (cytosol)
   Genes: B771_RS0118195

13. formimidoylglutamase, EC 3.5.3.8
   N-Formimidoyl-L-glutamate + H2O + H+ -> Formamide + L-glutamate  (cytosol)
   Genes: B771_RS0118200

14. L-histidinol:NAD+ oxidoreductase
   L-Histidinol + NAD+ <-> H+ + L-Histidinal + NADH  (cytosol)
   Genes: B771_RS0112925

15. L-histidinal:NAD+ oxidoreductase
   H2O + L-Histidinal + NAD+ -> 2 H+ + L-histidine + NADH  (cytosol)
   Genes: B771_RS0112925

16. Imidazole Acetaldeyde Dehydrogenase, EC 1.2.1.3
   H2O + imidazole-4-acetaldehyde + NAD+ -> 2 H+ + imidazol-4-ylacetate + NADH  (cytosol)
   Genes: B771_RS0106150 or B771_RS0102070 or B771_RS0104495 or B771_RS0110965 or B771_RS0115730 or B771_RS0106765 or B771_RS0101305

17. iad[c] amidohydrolase, EC 3.5.1.4
   H2O + Indole-3-acetamide -> indole-3-acetate + Ammonium  (cytosol)
   Genes: B771_RS0101320 or B771_RS0102855 or B771_RS0119650 or B771_RS0103225

Genes: 1221274.3.2771_2.peg, B771_RS0118200, B771_RS0118185, 1221274.3.2481_15.peg, B771_RS0112925, 1221274.3.2480_9.peg, 1221274.3.3655_7.peg, 1221274.3.3656_8.peg, B771_RS0106150, B771_RS0102070, B771_RS0104495, B771_RS0110965, B771_RS0115730, B771_RS0106765, B771_RS0101305, B771_RS0101320, B771_RS0102855, B771_RS0119650, B771_RS0103225, B771_RS0118195, 1221274.3.686_5_4.peg, 1221274.3.3652_6.peg, B771_RS0118180

Subsystem: Histidine metabolism